One subsystem of 1292.160 (emmamglass/PATHGENN), a genome-scale metabolic model of Staphylococcus warneri: 9 reactions and 12 genes.
The model file names no subsystems; reactions are grouped by the subsystem or pathway that their identifiers have in BiGG, VMH, KEGG or MetaCyc, so a group may be only a fragment of its pathway.
The model names genes by KEGG entries, such as swa:A284_09895. These are probably homologs, not this organism's own genes.

1. Undecaprenyl-diphosphate phosphohydrolase, EC 3.6.1.27
   Bactoprenyl diphosphate + H2O -> Undecaprenylphosphate + Phosphate + 2 H+  (cytosol)
   Genes: swa:A284_09895 or lgz:NCTC10812_00822 or ads:FPL17_18445 or sdo:SD1155_09240

2. Udpmurac(Oyl-L-Ala-D-Gamma-Glu-L-Lys-D-Ala-D-Ala):Undecaprenyl-Phosphate Phospho-N-Acetylmuramoyl-Pentapeptide-Transferase, EC 2.7.8.13
   UDPMurAc(oyl-L-Ala-D-gamma-Glu-L-Lys-D-Ala-D-Ala) + Undecaprenylphosphate <-> MurAc(oyl-L-Ala-D-gamma-Glu-L-Lys-D-Ala-D-Ala)-diphospho- undecaprenol + UMP  (cytosol)
   Genes: sdo:SD1155_08070

3. Udp-N-Acetylmuramoyl-L-Alanyl-Gamma-D-Glutamyl-Meso-2,6-Diaminopimeloyl-D-Alanyl-D-Alanine:Undecaprenyl-Phosphate Phospho-N-Acetylmuramoyl-Pentapeptide-Transferase, EC 2.7.8.13
   Undecaprenylphosphate + UDP-N-acetylmuramoyl-L-alanyl-D-glutamyl-6-carboxy-L-lysyl-D-alanyl- D-alanine <-> UMP + Undecaprenyl-diphospho-N-acetylmuramoyl-L-alanyl-D-glutamyl-meso-2-6-diaminopimeloyl-D-alanyl-D-alanine  (cytosol)
   Genes: sdo:SD1155_08070

4. Udp-N-Acetyl-D-Glucosamine:Undecaprenyl-Diphospho-N-Acetylmuramoyl-L-Alanyl-Gamma-D-Glutamyl-Meso-2,6-Diaminopimeloyl-D-Alanyl-D-Alanine 4-Beta-N-Acetylglucosaminlytransferase, EC 2.4.1.227
   Undecaprenyl-diphospho-N-acetylmuramoyl-L-alanyl-D-glutamyl-meso-2-6-diaminopimeloyl-D-alanyl-D-alanine + UDP-N-acetylglucosamine <-> Undecaprenyl-diphospho-N-acetylmuramoyl--N-acetylglucosamine-L-ala-D-glu-meso-2-6-diaminopimeloyl-D-ala-D-ala + UDP  (cytosol)
   Genes: swa:A284_06550

5. Udp-N-Acetyl-D-Glucosamine:N-Acetyl-Alpha-D-Muramyl(Oyl-L-Ala-Gamma-D-Glu-L-Lys-D-Ala-D-Ala)-Diphosphoundecaprenol 4-Beta-N-Acetylglucosaminlytransferase, EC 2.4.1.227
   MurAc(oyl-L-Ala-D-gamma-Glu-L-Lys-D-Ala-D-Ala)-diphospho- undecaprenol + UDP-N-acetylglucosamine <-> Undecaprenyl-diphospho-N-acetylmuramoyl-(N-acetylglucosamine)-L-alanyl-gamma-D-glutamyl-L-lysyl-D-alanyl-D-alanine + UDP  (cytosol)
   Genes: swa:A284_06550

6. Udp-N-Acetylmuramoyl-L-Alanyl-D-Glutamate:L-Lysine Gamma-Ligase (Adp-Forming), EC 6.3.2.7
   ATP + L-Lysine + UDP-N-acetylmuramoyl-L-alanyl-D-glutamate -> UDP-N-acetylmuramoyl-L-alanyl-D-glutamyl-L-lysine + ADP + Phosphate + H+  (cytosol)
   Genes: sdo:SD1155_07410

7. Udp-N-Acetylmuramoyl-L-Alanyl-D-Glutamyl-L-Lysine:Alanyl-D-Alanine Ligase (Adp-Forming), EC 6.3.2.10
   UDP-N-acetylmuramoyl-L-alanyl-D-glutamyl-L-lysine + ATP + Ala-Ala <-> UDP-N-acetylmuramoyl-L-alanyl-D-glutamyl-L-lysyl-D-alanyl-D-alanine + ADP + Phosphate + H+  (cytosol)
   Genes: halk:CUU95_12670 or sha:SH2424 or sdo:SD1155_00120 or slac:SKTS_14590 or dsf:UWK_01734

8. UDP-N-acetylmuramoyl-L-alanyl-D-glutamate:L-lysine ligase, EC 6.3.2.7
   ATP + L-Lysine + UDP-N-acetylmuramoyl-L-alanyl-D-glutamate -> UDP-N-acetylmuramoyl-L-alanyl-gamma-D-glutamyl-L-lysine + ADP + Phosphate + H+  (cytosol)

9. UDP-N-acetylmuramoyl-L-alanyl-D-glutamyl-L-lysine:alanyl-D-alanine, EC 6.3.2.10
   UDP-N-acetylmuramoyl-L-alanyl-gamma-D-glutamyl-L-lysine + ATP + Ala-Ala -> UDPMurAc(oyl-L-Ala-D-gamma-Glu-L-Lys-D-Ala-D-Ala) + ADP + Phosphate + H+  (cytosol)

Genes: swa:A284_09895, lgz:NCTC10812_00822, ads:FPL17_18445, sdo:SD1155_09240, halk:CUU95_12670, sha:SH2424, sdo:SD1155_00120, slac:SKTS_14590, dsf:UWK_01734, swa:A284_06550, sdo:SD1155_08070, sdo:SD1155_07410

Subsystem: Peptidoglycan biosynthesis